A KEGG organism pathway
Organism: Candidatus Thiothrix anitrata (Prokaryotes > Bacteria > other Gammaproteobacteria > Thiothrix)
Projected from a reference pathway through KEGG orthologs, so not all of it need apply to this organism.

Reaction sequence 1 (genes listed for only part of it)
(1) CO2 + D-Ribulose 1,5-bisphosphate <=> 3-Phospho-D-glycerate. D-Ribulose 1,5-bisphosphate + CO2 + H2O <=> 2 3-Phospho-D-glycerate (R00024, EC 4.1.1.39). Catalysed by ribulose-bisphosphate carboxylase large chain: J8380_08005, J8380_08120; ribulose-bisphosphate carboxylase small chain: J8380_08000, J8380_08125.
(2) 3-Phospho-D-glycerate <=> 3-Phospho-D-glyceroyl phosphate. ATP + 3-Phospho-D-glycerate <=> ADP + 3-Phospho-D-glyceroyl phosphate (R01512, EC 2.7.2.3). Catalysed by phosphoglycerate kinase: J8380_04015.
(3) 3-Phospho-D-glyceroyl phosphate <=> D-Glyceraldehyde 3-phosphate. D-Glyceraldehyde 3-phosphate + Orthophosphate + NAD+ <=> 3-Phospho-D-glyceroyl phosphate + NADH + H+ (R01061, EC 1.2.1.12). Catalysed by glyceraldehyde 3-phosphate dehydrogenase (phosphorylating): gap (J8380_04020).
(4) D-Glyceraldehyde 3-phosphate <=> Glycerone phosphate (R01015, EC 5.3.1.1). Catalysed by triosephosphate isomerase (TIM): J8380_09970.
(5) D-Glyceraldehyde 3-phosphate + Glycerone phosphate <=> D-Fructose 1,6-bisphosphate. D-Fructose 1,6-bisphosphate <=> Glycerone phosphate + D-Glyceraldehyde 3-phosphate (R01068, EC 4.1.2.13). Catalysed by fructose-bisphosphate aldolase, class II: fba (J8380_04005).
(6) D-Fructose 1,6-bisphosphate <=> D-Fructose 6-phosphate. D-Fructose 1,6-bisphosphate + H2O <=> D-Fructose 6-phosphate + Orthophosphate (R00762, EC 3.1.3.11). Catalysed by fructose-1,6-bisphosphatase I: J8380_03420.
(7) D-Fructose 6-phosphate + D-Glyceraldehyde 3-phosphate <=> D-Erythrose 4-phosphate + D-Xylulose 5-phosphate (R01067, EC 2.2.1.1). Catalysed by transketolase: tkt (J8380_04025).
(8) D-Erythrose 4-phosphate + Glycerone phosphate <=> Sedoheptulose 1,7-bisphosphate. Sedoheptulose 1,7-bisphosphate <=> Glycerone phosphate + D-Erythrose 4-phosphate (R01829, EC 4.1.2.13). Catalysed by fructose-bisphosphate aldolase, class II: fba.
(9) From the product of step 7: D-Erythrose 4-phosphate + D-Fructose 6-phosphate <=> Sedoheptulose 7-phosphate + D-Glyceraldehyde 3-phosphate. Sedoheptulose 7-phosphate + D-Glyceraldehyde 3-phosphate <=> D-Erythrose 4-phosphate + D-Fructose 6-phosphate (R08575, EC 2.2.1.2). Catalysed by transaldolase: tal (J8380_12635).
(10) From the product of step 8: Sedoheptulose 1,7-bisphosphate <=> Sedoheptulose 7-phosphate. Reaction R01845. No gene is listed for this step.
(11) Sedoheptulose 7-phosphate + D-Glyceraldehyde 3-phosphate <=> D-Ribose 5-phosphate + D-Xylulose 5-phosphate (R01641, EC 2.2.1.1). Catalysed by transketolase: tkt.
(12) D-Ribose 5-phosphate <=> D-Ribulose 5-phosphate (R01056, EC 5.3.1.6). Catalysed by ribose 5-phosphate isomerase A: rpiA (J8380_11280).
(13) From the product of step 11: D-Xylulose 5-phosphate <=> D-Ribulose 5-phosphate. D-Ribulose 5-phosphate <=> D-Xylulose 5-phosphate (R01529, EC 5.1.3.1). Catalysed by ribulose-phosphate 3-epimerase: rpe (J8380_09780).
(14) D-Ribulose 5-phosphate <=> D-Ribulose 1,5-bisphosphate. ATP + D-Ribulose 5-phosphate <=> ADP + D-Ribulose 1,5-bisphosphate (R01523, EC 2.7.1.19). Catalysed by phosphoribulokinase: J8380_03200, J8380_12345.

Reaction sequence 2
(1) beta-D-Glucose 6-phosphate <=> D-Glucono-1,5-lactone 6-phosphate. beta-D-Glucose 6-phosphate + NADP+ <=> D-Glucono-1,5-lactone 6-phosphate + NADPH + H+ (R02736, EC 1.1.1.363, 1.1.1.49). Catalysed by glucose-6-phosphate 1-dehydrogenase: J8380_01490. Alternatively: beta-D-Glucose 6-phosphate + NAD+ <=> D-Glucono-1,5-lactone 6-phosphate + NADH + H+ (R10907, EC 1.1.1.363). Catalysed by glucose-6-phosphate 1-dehydrogenase: J8380_01490.
(2) D-Glucono-1,5-lactone 6-phosphate <=> 6-Phospho-D-gluconate. D-Glucono-1,5-lactone 6-phosphate + H2O <=> 6-Phospho-D-gluconate (R02035, EC 3.1.1.31). Catalysed by 6-phosphogluconolactonase: pgl (J8380_01485).
(3) 6-Phospho-D-gluconate <=> D-Ribulose 5-phosphate. 6-Phospho-D-gluconate + NADP+ <=> D-Ribulose 5-phosphate + CO2 + NADPH + H+ (R01528, EC 1.1.1.44). Catalysed by 6-phosphogluconate dehydrogenase: gnd (J8380_01495). Alternatively: 6-Phospho-D-gluconate + NAD+ <=> D-Ribulose 5-phosphate + CO2 + NADH + H+ (R10221, EC 1.1.1.343). Catalysed by 6-phosphogluconate dehydrogenase: gnd.
(4) D-Ribulose 5-phosphate <=> D-Xylulose 5-phosphate. Reaction R01529 (rpe), as in step 13 of reaction sequence 1.
(5) From the product of step 3: D-Ribulose 5-phosphate <=> D-Ribose 5-phosphate. Reaction R01056 (rpiA), as in step 12 of reaction sequence 1.
(6) D-Ribose 5-phosphate + D-Xylulose 5-phosphate <=> Sedoheptulose 7-phosphate + D-Glyceraldehyde 3-phosphate. Reaction R01641 (tkt), as in step 11 of reaction sequence 1.
(7) Sedoheptulose 7-phosphate + D-Glyceraldehyde 3-phosphate <=> D-Erythrose 4-phosphate + D-Fructose 6-phosphate. Reaction R08575 (tal), as in step 9 of reaction sequence 1.
(8) D-Erythrose 4-phosphate + D-Xylulose 5-phosphate <=> D-Fructose 6-phosphate + D-Glyceraldehyde 3-phosphate. Reaction R01067 (tkt), as in step 7 of reaction sequence 1.
(9) D-Fructose 6-phosphate <=> alpha-D-Glucose 6-phosphate. alpha-D-Glucose 6-phosphate <=> D-Fructose 6-phosphate (R13199, EC 5.3.1.9). Catalysed by glucose-6-phosphate isomerase: pgi (J8380_05540).
(10) alpha-D-Glucose 6-phosphate <=> beta-D-Glucose 6-phosphate (R02739, EC 5.1.3.15, 5.3.1.9). Catalysed by glucose-6-phosphate 1-epimerase: J8380_16575; glucose-6-phosphate isomerase: pgi.

Reaction sequence 3
(1) Sulfate <=> Adenylyl sulfate. ATP + Sulfate <=> Diphosphate + Adenylyl sulfate (R00529, EC 2.7.7.4). Catalysed by sulfate adenylyltransferase: sat (J8380_05590).
(2) Adenylyl sulfate <=> Sulfite. AMP + Sulfite + FAD <=> Adenylyl sulfate + FADH2 (R08553, EC 1.8.99.2). Catalysed by adenylylsulfate reductase, subunit A: J8380_05600, J8380_12970; adenylylsulfate reductase, subunit B: aprB (J8380_12965).
(3) Sulfite <=> Protein-trisulfide. Protein-trisulfide + NAD+ + 3 H2O <=> Protein dithiol + Sulfite + NADH + H+ (R00861, EC 1.8.1.22). Catalysed by dissimilatory sulfite reductase alpha subunit: dsrA (J8380_00615); dissimilatory sulfite reductase beta subunit: dsrB (J8380_00610); dissimilatory sulfite reductase flavoprotein subunit: J8380_00575.
(4) Protein-trisulfide <=> Hydrogen sulfide. Hydrogen sulfide + Protein dithiol + 2 p-Benzoquinone <=> Protein-trisulfide + 2 Hydroquinone (R13227, EC 1.8.5.10). Catalysed by [DsrC]-trisulfide reductase subunit M: J8380_00585; [DsrC]-trisulfide reductase subunit K: J8380_00580; [DsrC]-trisulfide reductase subunit O: J8380_00565; [DsrC]-trisulfide reductase subunit P: nrfD (J8380_00560).

Reaction sequence 4
(1) Acetyl-CoA <=> Acetyl phosphate. Acetyl-CoA + Orthophosphate <=> CoA + Acetyl phosphate (R00230, EC 2.3.1.8). Catalysed by phosphate acetyltransferase: pta (J8380_12665).
(2) Acetyl phosphate <=> Acetate. ATP + Acetate <=> ADP + Acetyl phosphate (R00315, EC 2.7.2.1). Catalysed by acetate kinase: J8380_12670.

Reaction sequence 5 (genes listed for only part of it)
(1) Glycine <=> L-Serine. 5,10-Methylenetetrahydrofolate + Glycine + H2O <=> Tetrahydrofolate + L-Serine (R00945, EC 2.1.2.1). Catalysed by glycine hydroxymethyltransferase: J8380_12410.
(2) L-Serine <=> Hydroxypyruvate. L-Serine + Glyoxylate <=> Hydroxypyruvate + Glycine (R00588, EC 2.6.1.45). Catalysed by alanine-glyoxylate transaminase / serine-glyoxylate transaminase / serine-pyruvate transaminase: J8380_14855.
(3) Hydroxypyruvate <=> D-Glycerate. Reaction R01388. No gene is listed for this step.
(4) D-Glycerate <=> 2-Phospho-D-glycerate. D-Glycerate + ATP <=> 2-Phospho-D-glycerate + ADP (R08572, EC 2.7.1.165). Catalysed by glycerate 2-kinase: J8380_09135.
(5) 2-Phospho-D-glycerate <=> Phosphoenolpyruvate. 2-Phospho-D-glycerate <=> Phosphoenolpyruvate + H2O (R00658, EC 4.2.1.11). Catalysed by enolase 1/2/3: eno (J8380_11380).
(6) Phosphoenolpyruvate <=> Oxaloacetate. Orthophosphate + Oxaloacetate <=> H2O + Phosphoenolpyruvate + CO2 (R00345, EC 4.1.1.31). Catalysed by phosphoenolpyruvate carboxylase: ppc (J8380_00295).
(7) Oxaloacetate <=> (S)-Malate. Reaction R00342. No gene is listed for this step.
(8) (S)-Malate <=> L-Malyl-CoA. Reaction R01256. No gene is listed for this step.
(9) L-Malyl-CoA <=> Glyoxylate. Reaction R00473. No gene is listed for this step.
(10) Glyoxylate <=> Glycine. Reaction R00588 (J8380_14855), as in step 2 of reaction sequence 5.

Reaction sequence 6 (genes listed for only part of it)
(1) Oxaloacetate + Propanoyl-CoA <=> 2-Methylcitrate. 2-Methylcitrate + CoA <=> Propanoyl-CoA + Oxaloacetate + H2O (R00931, EC 2.3.3.5). Catalysed by 2-methylcitrate synthase: prpC (J8380_12110).
(2) 2-Methylcitrate <=> 2-Methyl-trans-aconitate. 2-Methylcitrate <=> 2-Methyl-trans-aconitate + H2O (R11263, EC 4.2.1.117). Catalysed by 2-methylcitrate dehydratase (2-methyl-trans-aconitate forming): acnD (J8380_12105).
(3) 2-Methyl-trans-aconitate <=> (Z)-But-2-ene-1,2,3-tricarboxylate (R11264, EC 5.3.3.-). Catalysed by 2-methylaconitate isomerase: prpF (J8380_12100).
(4) (Z)-But-2-ene-1,2,3-tricarboxylate <=> (2S,3R)-3-Hydroxybutane-1,2,3-tricarboxylate. Reaction R04425. No gene is listed for this step.
(5) (2S,3R)-3-Hydroxybutane-1,2,3-tricarboxylate <=> Succinate. (2S,3R)-3-Hydroxybutane-1,2,3-tricarboxylate <=> Pyruvate + Succinate (R00409, EC 4.1.3.30). Catalysed by isocitrate/methylisocitrate lyase: aceA (J8380_01475); methylisocitrate lyase: prpB (J8380_12115).
(6) Succinate <=> Fumarate. Quinone + Succinate <=> Hydroquinone + Fumarate (R02164, EC 1.3.5.1). Catalysed by succinate dehydrogenase flavoprotein subunit: J8380_10115; succinate dehydrogenase iron-sulfur subunit: J8380_10110; succinate dehydrogenase cytochrome b subunit: sdhC (J8380_10125); succinate dehydrogenase membrane anchor subunit: sdhD (J8380_10120).
(7) Fumarate <=> (S)-Malate. (S)-Malate <=> Fumarate + H2O (R01082, EC 4.2.1.2). Catalysed by fumarate hydratase, class I: J8380_14015.
(8) (S)-Malate <=> Oxaloacetate. (S)-Malate + Quinone <=> Oxaloacetate + Hydroquinone (R00361, EC 1.1.5.4). Catalysed by malate dehydrogenase (quinone): mqo (J8380_01480).

Further reactions
- Acetyl-CoA <=> Malonyl-CoA. ATP + Acetyl-CoA + HCO3- <=> ADP + Orthophosphate + Malonyl-CoA (R00742, EC 6.4.1.2). Catalysed by acetyl-CoA carboxylase, biotin carboxylase subunit: accC (J8380_11450); acetyl-CoA carboxylase carboxyl transferase subunit alpha: J8380_13475; acetyl-CoA carboxylase carboxyl transferase subunit beta: J8380_09100; acetyl-CoA carboxylase biotin carboxyl carrier protein: J8380_11455.
- 3-Hydroxypropionyl-CoA <=> Propenoyl-CoA. 3-Hydroxypropionyl-CoA <=> Propenoyl-CoA + H2O (R03045, EC 4.2.1.17). Catalysed by 3-hydroxyacyl-CoA dehydrogenase / enoyl-CoA hydratase / 3-hydroxybutyryl-CoA epimerase: J8380_09675.
- Propenoyl-CoA <=> Propanoyl-CoA. Propanoyl-CoA + NADP+ <=> Propenoyl-CoA + NADPH + H+ (R00919, EC 1.3.1.-). Catalysed by acrylyl-CoA reductase (NADPH): J8380_03540.
- Crotonoyl-CoA <=> (S)-3-Hydroxybutanoyl-CoA. (S)-3-Hydroxybutanoyl-CoA <=> Crotonoyl-CoA + H2O (R03026, EC 4.2.1.17). Catalysed by 3-hydroxyacyl-CoA dehydrogenase / enoyl-CoA hydratase / 3-hydroxybutyryl-CoA epimerase: J8380_09675.
- (S)-3-Hydroxybutanoyl-CoA <=> Acetoacetyl-CoA. (S)-3-Hydroxybutanoyl-CoA + NAD+ <=> Acetoacetyl-CoA + NADH + H+ (R01975, EC 1.1.1.35). Catalysed by 3-hydroxyacyl-CoA dehydrogenase / enoyl-CoA hydratase / 3-hydroxybutyryl-CoA epimerase: J8380_09675.
- Acetoacetyl-CoA <=> Acetyl-CoA. 2 Acetyl-CoA <=> CoA + Acetoacetyl-CoA (R00238, EC 2.3.1.9). Catalysed by acetyl-CoA C-acetyltransferase: J8380_14320.
- Pyruvate <=> Phosphoenolpyruvate. ATP + Pyruvate + H2O <=> AMP + Phosphoenolpyruvate + Orthophosphate (R00199, EC 2.7.9.2). Catalysed by pyruvate, water dikinase: ppsA (J8380_10540).
- Pyruvate <=> Oxaloacetate. ATP + Pyruvate + HCO3- <=> ADP + Orthophosphate + Oxaloacetate (R00344, EC 6.4.1.1). Catalysed by pyruvate carboxylase: J8380_11320.
- Succinate <=> Succinyl-CoA. ATP + Succinate + CoA <=> ADP + Orthophosphate + Succinyl-CoA (R00405, EC 6.2.1.5). Catalysed by succinyl-CoA synthetase alpha subunit: sucD (J8380_10160); succinyl-CoA synthetase beta subunit: sucC (J8380_10155).
- 2-Oxoglutarate <=> Isocitrate. Isocitrate + NADP+ <=> 2-Oxoglutarate + CO2 + NADPH + H+ (R00267, EC 1.1.1.42). Catalysed by isocitrate dehydrogenase: icd (J8380_14005), J8380_16460.
- Acetoacetyl-CoA <=> (R)-3-Hydroxybutanoyl-CoA. (R)-3-Hydroxybutanoyl-CoA + NADP+ <=> Acetoacetyl-CoA + NADPH + H+ (R01977, EC 1.1.1.36). Catalysed by acetoacetyl-CoA reductase: phbB (J8380_14325).
- Oxaloacetate + Acetyl-CoA <=> Citrate. Citrate + CoA <=> Acetyl-CoA + H2O + Oxaloacetate (R00351, EC 2.3.3.1, 2.3.3.5). Catalysed by citrate synthase: J8380_10165; 2-methylcitrate synthase: prpC.
- Isocitrate <=> Oxalosuccinate. Isocitrate + NADP+ <=> Oxalosuccinate + NADPH + H+ (R01899, EC 1.1.1.42). Catalysed by isocitrate dehydrogenase: icd, J8380_16460.
- Oxalosuccinate <=> 2-Oxoglutarate. Oxalosuccinate <=> 2-Oxoglutarate + CO2 (R00268, EC 1.1.1.42). Catalysed by isocitrate dehydrogenase: icd, J8380_16460.
- 2-Oxoglutarate <=> L-Glutamate. L-Glutamate + NADP+ + H2O <=> 2-Oxoglutarate + Ammonia + NADPH + H+ (R00248, EC 1.4.1.13). Catalysed by glutamate synthase (NADPH) large chain: gltB (J8380_12045); glutamate synthase (NADPH) small chain: J8380_12050.
- 5-Oxopentanoate <=> Glutarate. 5-Oxopentanoate + NAD+ + H2O <=> Glutarate + NADH + H+ (R02401, EC 1.2.1.20). Catalysed by succinate-semialdehyde dehydrogenase / glutarate-semialdehyde dehydrogenase: J8380_09395.
- trans-Cinnamate <=> cis-3-(3-Carboxyethenyl)-3,5-cyclohexadiene-1,2-diol. trans-Cinnamate + Oxygen + NADH + H+ <=> cis-3-(3-Carboxyethenyl)-3,5-cyclohexadiene-1,2-diol + NAD+ (R06783, EC 1.14.12.19). Catalysed by 3-phenylpropionate/trans-cinnamate dioxygenase ferredoxin component: J8380_06350.
- 5-Carboxy-2-pentenoyl-CoA <=> (3S)-3-Hydroxyadipyl-CoA. 5-Carboxy-2-pentenoyl-CoA + H2O <=> (3S)-3-Hydroxyadipyl-CoA (R06942, EC 4.2.1.17). Catalysed by 3-hydroxyacyl-CoA dehydrogenase / enoyl-CoA hydratase / 3-hydroxybutyryl-CoA epimerase: J8380_09675.
- (3S)-3-Hydroxyadipyl-CoA <=> 3-Oxoadipyl-CoA. (3S)-3-Hydroxyadipyl-CoA + NAD+ <=> 3-Oxoadipyl-CoA + NADH + H+ (R06941, EC 1.1.1.35). Catalysed by 3-hydroxyacyl-CoA dehydrogenase / enoyl-CoA hydratase / 3-hydroxybutyryl-CoA epimerase: J8380_09675.
- Coenzyme M 7-mercaptoheptanoylthreonine-phosphate heterodisulfide <=> Coenzyme B + Coenzyme M. Coenzyme B + Coenzyme M + 2 Oxidized ferredoxin <=> Coenzyme M 7-mercaptoheptanoylthreonine-phosphate heterodisulfide + 2 Reduced ferredoxin + 2 H+ (R11931, EC 1.8.7.3). Catalysed by heterodisulfide reductase subunit B2: J8380_05655; heterodisulfide reductase subunit C2: J8380_05660.
- Coenzyme M 7-mercaptoheptanoylthreonine-phosphate heterodisulfide <=> Coenzyme B + Coenzyme M. Coenzyme B + Coenzyme M + 2 Coenzyme F420 + 2 Reduced ferredoxin + 2 H+ <=> Coenzyme M 7-mercaptoheptanoylthreonine-phosphate heterodisulfide + 2 Reduced coenzyme F420 + 2 Oxidized ferredoxin (R11928, EC 1.8.98.4). Catalysed by heterodisulfide reductase subunit B2: J8380_05655; heterodisulfide reductase subunit C2: J8380_05660.
- Coenzyme M 7-mercaptoheptanoylthreonine-phosphate heterodisulfide <=> Coenzyme B + Coenzyme M. Coenzyme B + Coenzyme M + 2 Reduced ferredoxin + 2 H+ <=> Coenzyme M 7-mercaptoheptanoylthreonine-phosphate heterodisulfide + 2 Oxidized ferredoxin + 2 Hydrogen (R11943, EC 1.8.98.5). Catalysed by heterodisulfide reductase subunit B2: J8380_05655; heterodisulfide reductase subunit C2: J8380_05660.
- Coenzyme M 7-mercaptoheptanoylthreonine-phosphate heterodisulfide <=> Coenzyme B + Coenzyme M. Coenzyme B + Coenzyme M + 2 Reduced ferredoxin + 2 CO2 + 2 H+ <=> Coenzyme M 7-mercaptoheptanoylthreonine-phosphate heterodisulfide + 2 Oxidized ferredoxin + 2 Formate (R11944, EC 1.8.98.6). Catalysed by heterodisulfide reductase subunit B2: J8380_05655; heterodisulfide reductase subunit C2: J8380_05660.
- Acetate <=> Acetyl-CoA. ATP + Acetate + CoA <=> AMP + Diphosphate + Acetyl-CoA (R00235, EC 6.2.1.1). Catalysed by acetyl-CoA synthetase: acs (J8380_06140).
- 10-Formyltetrahydrofolate <=> 5,10-Methenyltetrahydrofolate. 5,10-Methenyltetrahydrofolate + H2O <=> 10-Formyltetrahydrofolate + H+ (R01655, EC 3.5.4.9). Catalysed by methylenetetrahydrofolate dehydrogenase (NADP+) / methenyltetrahydrofolate cyclohydrolase: folD (J8380_10530).
- 5,10-Methenyltetrahydrofolate <=> 5,10-Methylenetetrahydrofolate. 5,10-Methylenetetrahydrofolate + NADP+ <=> 5,10-Methenyltetrahydrofolate + NADPH (R01220, EC 1.5.1.5). Catalysed by methylenetetrahydrofolate dehydrogenase (NADP+) / methenyltetrahydrofolate cyclohydrolase: folD.
- 5,10-Methylenetetrahydrofolate <=> 5-Methyltetrahydrofolate. 5-Methyltetrahydrofolate + NAD+ <=> 5,10-Methylenetetrahydrofolate + NADH + H+ (R07168, EC 1.5.1.54). Catalysed by methylenetetrahydrofolate reductase (NADH): metF (J8380_03280).
- L-Aspartate <=> 4-Phospho-L-aspartate. ATP + L-Aspartate <=> ADP + 4-Phospho-L-aspartate (R00480, EC 2.7.2.4). Catalysed by aspartate kinase: J8380_16925.
- 4-Phospho-L-aspartate <=> L-Aspartate 4-semialdehyde. L-Aspartate 4-semialdehyde + Orthophosphate + NADP+ <=> 4-Phospho-L-aspartate + NADPH + H+ (R02291, EC 1.2.1.11). Catalysed by aspartate-semialdehyde dehydrogenase: asd (J8380_08930), J8380_17350.
- D-Fructose 6-phosphate <=> D-Fructose 1,6-bisphosphate. ATP + D-Fructose 6-phosphate <=> ADP + D-Fructose 1,6-bisphosphate (R00756, EC 2.7.1.11). Catalysed by ATP-dependent phosphofructokinase / diphosphate-dependent phosphofructokinase: J8380_05620.
- Oxaloacetate <=> Phosphoenolpyruvate. ATP + Oxaloacetate <=> ADP + Phosphoenolpyruvate + CO2 (R00341, EC 4.1.1.49). Catalysed by phosphoenolpyruvate carboxykinase (ATP): pckA (J8380_16630).
- (S)-Malate <=> Pyruvate + CO2. (S)-Malate + NADP+ <=> Pyruvate + CO2 + NADPH + H+ (R00216, EC 1.1.1.40). Catalysed by malate dehydrogenase (oxaloacetate-decarboxylating)(NADP+): J8380_03465, J8380_04745.
- Thiosulfate <=> Sulfate. Thiosulfate + 5 H2O + 8 Ferricytochrome c <=> 2 Sulfate + 8 Ferrocytochrome c + 10 H+ (R10151). Catalysed by L-cysteine S-thiosulfotransferase: soxA (J8380_05910), soxA (J8380_10970); L-cysteine S-thiosulfotransferase: soxX (J8380_05925), soxX (J8380_10965); S-sulfosulfanyl-L-cysteine sulfohydrolase: soxB (J8380_05855); sulfur-oxidizing protein SoxY: soxY (J8380_05905), soxY (J8380_05920); sulfur-oxidizing protein SoxZ: soxZ (J8380_05900), soxZ (J8380_05915).
- Hydrogen sulfide <=> Sulfur. Hydrogen sulfide + 2 Ferricytochrome c <=> Sulfur + 2 Ferrocytochrome c + 2 H+ (R09499, EC 1.8.2.3). Catalysed by sulfide dehydrogenase [flavocytochrome c] flavoprotein chain: J8380_01360, J8380_12480, J8380_15060; cytochrome subunit of sulfide dehydrogenase: J8380_15055.
- Acetaldehyde <=> Acetate. Acetaldehyde + NADP+ + H2O <=> Acetate + NADPH + H+ (R00711, EC 1.2.1.-). Catalysed by aldehyde dehydrogenase: J8380_03485.
- Glycolate <=> Glyoxylate. Glycolate + Oxygen <=> Glyoxylate + Hydrogen peroxide (R00475, EC 1.1.3.15). Catalysed by glycolate dehydrogenase FAD-linked subunit: J8380_14260; glycolate dehydrogenase FAD-binding subunit: glcE (J8380_14265); glycolate dehydrogenase iron-sulfur subunit: glcF (J8380_14270).
- Glycolate <=> Glyoxylate. Glycolate + Acceptor <=> Glyoxylate + Reduced acceptor (R00476, EC 1.1.99.14). Catalysed by glycolate dehydrogenase FAD-linked subunit: J8380_14260; glycolate dehydrogenase FAD-binding subunit: glcE; glycolate dehydrogenase iron-sulfur subunit: glcF.
- (S)-Malate <=> Glyoxylate. (S)-Malate + CoA <=> Acetyl-CoA + H2O + Glyoxylate (R00472, EC 2.3.3.9). Catalysed by malate synthase: J8380_02295.
- Pyruvate <=> Phosphoenolpyruvate. ATP + Pyruvate <=> ADP + Phosphoenolpyruvate (R00200, EC 2.7.1.40). Catalysed by pyruvate kinase: pyk (J8380_04010).
- Pyruvate <=> Acetyl-CoA. Pyruvate + CoA + NAD+ <=> Acetyl-CoA + CO2 + NADH + H+ (R00209, EC 1.2.1.104). Catalysed by pyruvate dehydrogenase E1 component: aceE (J8380_10935); dihydrolipoyl dehydrogenase: lpdA (J8380_10150), lpdA (J8380_10925); pyruvate dehydrogenase E2 component (dihydrolipoyllysine-residue acetyltransferase): aceF (J8380_10930).
- Succinate semialdehyde <=> Succinate. Succinate semialdehyde + NAD+ + H2O <=> Succinate + NADH + H+ (R00713, EC 1.2.1.16). Catalysed by succinate-semialdehyde dehydrogenase / glutarate-semialdehyde dehydrogenase: J8380_09395.
- Succinate semialdehyde <=> Succinate. Succinate semialdehyde + NADP+ + H2O <=> Succinate + NADPH + H+ (R00714, EC 1.2.1.16, 1.2.1.79). Catalysed by succinate-semialdehyde dehydrogenase / glutarate-semialdehyde dehydrogenase: J8380_09395.
- L-Glutamate <=> L-Glutamine. 2 L-Glutamate + NADP+ <=> L-Glutamine + 2-Oxoglutarate + NADPH + H+ (R00114, EC 1.4.1.13). Catalysed by glutamate synthase (NADPH) large chain: gltB; glutamate synthase (NADPH) small chain: J8380_12050.
- 2-Oxoglutarate <=> Succinyl-CoA. 2-Oxoglutarate + CoA + NAD+ <=> Succinyl-CoA + CO2 + NADH + H+ (R08549, EC 1.2.1.105). Catalysed by 2-oxoglutarate dehydrogenase E1 component: J8380_10135, J8380_12530; dihydrolipoyl dehydrogenase: lpdA; 2-oxoglutarate dehydrogenase E2 component (dihydrolipoamide succinyltransferase): odhB (J8380_10145).
- L-Glutamate <=> L-Glutamyl-tRNA(Glu). tRNA(Glu) + L-Glutamate + ATP <=> L-Glutamyl-tRNA(Glu) + Diphosphate + AMP (R05578, EC 6.1.1.17). Catalysed by glutamyl-tRNA synthetase: gltX (J8380_16535).
- L-Glutamyl-tRNA(Glu) <=> (S)-4-Amino-5-oxopentanoate. L-Glutamyl-tRNA(Glu) + NADPH + H+ <=> (S)-4-Amino-5-oxopentanoate + tRNA(Glu) + NADP+ (R04109, EC 1.2.1.70). Catalysed by glutamyl-tRNA reductase: J8380_13870.
- (S)-4-Amino-5-oxopentanoate <=> 5-Aminolevulinate. 5-Aminolevulinate <=> (S)-4-Amino-5-oxopentanoate (R02272, EC 5.4.3.8). Catalysed by glutamate-1-semialdehyde 2,1-aminomutase: hemL (J8380_03260).
- 5-Aminolevulinate <=> Porphobilinogen. 2 5-Aminolevulinate <=> Porphobilinogen + 2 H2O (R00036, EC 4.2.1.24). Catalysed by porphobilinogen synthase: hemB (J8380_14490).
- Porphobilinogen <=> Hydroxymethylbilane. 4 Porphobilinogen + H2O <=> Hydroxymethylbilane + 4 Ammonia (R00084, EC 2.5.1.61). Catalysed by hydroxymethylbilane synthase: hemC (J8380_04765).
- Hydroxymethylbilane <=> Uroporphyrinogen III. Hydroxymethylbilane <=> Uroporphyrinogen III + H2O (R03165, EC 4.2.1.75). Catalysed by uroporphyrinogen-III synthase: J8380_04760.
- Uroporphyrinogen III <=> Precorrin 2. 2 S-Adenosyl-L-methionine + Uroporphyrinogen III <=> 2 S-Adenosyl-L-homocysteine + Precorrin 2 (R03194, EC 2.1.1.107). Catalysed by uroporphyrin-III C-methyltransferase / precorrin-2 dehydrogenase / sirohydrochlorin ferrochelatase: cobA (J8380_00460); uroporphyrin-III C-methyltransferase: J8380_04755.
- Precorrin 2 <=> Sirohydrochlorin. Precorrin 2 + NAD+ <=> Sirohydrochlorin + NADH + H+ (R03947, EC 1.3.1.76). Catalysed by uroporphyrin-III C-methyltransferase / precorrin-2 dehydrogenase / sirohydrochlorin ferrochelatase: cobA.
- Isocitrate <=> Glyoxylate. Isocitrate <=> Succinate + Glyoxylate (R00479, EC 4.1.3.1). Catalysed by isocitrate/methylisocitrate lyase: aceA.
- 3-Phospho-D-glycerate <=> 3-Phosphonooxypyruvate. 3-Phospho-D-glycerate + NAD+ <=> 3-Phosphonooxypyruvate + NADH + H+ (R01513, EC 1.1.1.95). Catalysed by D-3-phosphoglycerate dehydrogenase / 2-oxoglutarate reductase: J8380_13500.
- D-Fructose 6-phosphate <=> D-Erythrose 4-phosphate. D-Fructose 6-phosphate + Orthophosphate <=> Acetyl phosphate + D-Erythrose 4-phosphate + H2O (R00761, EC 4.1.2.22). Catalysed by xylulose-5-phosphate/fructose-6-phosphate phosphoketolase: J8380_12640.
- D-Fructose 6-phosphate <=> D-Fructose 1,6-bisphosphate. Diphosphate + D-Fructose 6-phosphate <=> Orthophosphate + D-Fructose 1,6-bisphosphate (R00764, EC 2.7.1.90). Catalysed by ATP-dependent phosphofructokinase / diphosphate-dependent phosphofructokinase: J8380_05620.
- D-Ribose 5-phosphate <=> 5-Phospho-alpha-D-ribose 1-diphosphate. ATP + D-Ribose 5-phosphate <=> AMP + 5-Phospho-alpha-D-ribose 1-diphosphate (R01049, EC 2.7.6.1). Catalysed by ribose-phosphate pyrophosphokinase: J8380_13840.
- L-Serine <=> O-Acetyl-L-serine. L-Serine + Acetyl-CoA <=> O-Acetyl-L-serine + CoA (R00586, EC 2.3.1.30). Catalysed by serine O-acetyltransferase: cysE (J8380_00005).
- L-Serine <=> 5,10-Methylenetetrahydromethanopterin. L-Serine + 5,6,7,8-Tetrahydromethanopterin <=> 5,10-Methylenetetrahydromethanopterin + Glycine + H2O (R09099, EC 2.1.2.1). Catalysed by glycine hydroxymethyltransferase: J8380_12410.
- 2-Phospho-D-glycerate <=> 3-Phospho-D-glycerate (R01518, EC 5.4.2.12). Catalysed by 2,3-bisphosphoglycerate-independent phosphoglycerate mutase: J8380_03375.
- alpha-D-Glucose 6-phosphate <=> beta-D-Fructose 6-phosphate (R02740, EC 5.3.1.9). Catalysed by glucose-6-phosphate isomerase: pgi.
- 4-Hydroxybenzoate <=> Phenol. 4-Hydroxybenzoate <=> Phenol + CO2 (R01238, EC 4.1.1.61). Catalysed by flavin prenyltransferase: J8380_00915.
- Formate <=> CO2. Formate + NAD+ <=> H+ + CO2 + NADH (R00519, EC 1.17.1.9). Catalysed by formate dehydrogenase subunit gamma: J8380_15005.
- L-Aspartate 4-semialdehyde <=> (2S,4S)-4-Hydroxy-2,3,4,5-tetrahydrodipicolinate. L-Aspartate 4-semialdehyde + Pyruvate <=> (2S,4S)-4-Hydroxy-2,3,4,5-tetrahydrodipicolinate + H2O (R10147, EC 4.3.3.7). Catalysed by 4-hydroxy-tetrahydrodipicolinate synthase: J8380_02760.
- 3-Hydroxypimeloyl-CoA <=> 3-Oxopimeloyl-CoA. 3-Hydroxypimeloyl-CoA + NAD+ <=> 3-Oxopimeloyl-CoA + NADH + H+ (R05305, EC 1.1.1.35). Catalysed by 3-hydroxyacyl-CoA dehydrogenase / enoyl-CoA hydratase / 3-hydroxybutyryl-CoA epimerase: J8380_09675.
- Ammonia <=> L-Glutamine. ATP + L-Glutamate + Ammonia <=> ADP + Orthophosphate + L-Glutamine (R00253, EC 6.3.1.2). Catalysed by glutamine synthetase: J8380_03665, glnA (J8380_03670).
- 3'-Phosphoadenylyl sulfate <=> Adenylyl sulfate. 3'-Phosphoadenylyl sulfate + H2O <=> Adenylyl sulfate + Orthophosphate (R00508, EC 3.1.3.7). Catalysed by 3'(2'), 5'-bisphosphate nucleotidase: cysQ (J8380_06860).
- Sulfite <=> Sulfate. Sulfite + Quinone + H2O <=> Sulfate + Hydroquinone (R11487, EC 1.8.5.6). Catalysed by sulfite dehydrogenase (quinone) subunit SoeA: J8380_04580; sulfite dehydrogenase (quinone) subunit SoeB: J8380_04575; sulfite dehydrogenase (quinone) subunit SoeC: J8380_04570.
- O-Succinyl-L-homoserine + Hydrogen sulfide <=> L-Homocysteine + Succinate (R01288, EC 2.5.1.-). Catalysed by O-succinylhomoserine sulfhydrylase: J8380_09130.
- Hydrogen sulfide <=> Polysulfide. n Hydrogen sulfide + n Quinone <=> Polysulfide + n Hydroquinone (R10152, EC 1.8.5.4). Catalysed by sulfide:quinone oxidoreductase: J8380_00235, J8380_10185.
- Sulfur <=> Hydrogen sulfide + Sulfite. 4 Sulfur + 4 H2O + Oxygen <=> 2 Hydrogen sulfide + 2 Sulfite (R07365, EC 1.13.11.55). Catalysed by sulfur oxygenase/reductase: J8380_03350.
- Thiosulfate <=> Sulfite. Thiosulfate + Cyanide ion <=> Sulfite + Thiocyanate (R01931, EC 2.8.1.1). Catalysed by thiosulfate/3-mercaptopyruvate sulfurtransferase: J8380_04950.
- Thiosulfate <=> Hydrogen sulfide. Thiosulfate + Menaquinol <=> Sulfite + Hydrogen sulfide + Menaquinone (R10149, EC 1.8.5.5). Catalysed by thiosulfate reductase / polysulfide reductase chain A: J8380_14995.
- D-Glucose 1-phosphate <=> UDP-glucose. UTP + D-Glucose 1-phosphate <=> Diphosphate + UDP-glucose (R00289, EC 2.7.7.9). Catalysed by UTP--glucose-1-phosphate uridylyltransferase: galU (J8380_17170).
- UDP-glucose <=> UDP-glucuronate. UDP-glucose + H2O + 2 NAD+ <=> UDP-glucuronate + 2 NADH + 2 H+ (R00286, EC 1.1.1.22). Catalysed by UDPglucose 6-dehydrogenase: J8380_09345.
- Trithionate <=> HSO3-. Trithionate + HO- + NAD+ + 2 H2O <=> 3 HSO3- + NADH + H+ (R00295, EC 1.8.1.22). Catalysed by dissimilatory sulfite reductase alpha subunit: dsrA; dissimilatory sulfite reductase beta subunit: dsrB; dissimilatory sulfite reductase flavoprotein subunit: J8380_00575.
- (R)-Lactate <=> Pyruvate. (R)-Lactate + NAD+ <=> Pyruvate + NADH + H+ (R00704, EC 1.1.1.28). Catalysed by D-lactate dehydrogenase (quinone): dld (J8380_06450).
- D-Fructose 1-phosphate <=> Glycerone phosphate. D-Fructose 1-phosphate <=> Glycerone phosphate + D-Glyceraldehyde (R02568, EC 4.1.2.13). Catalysed by fructose-bisphosphate aldolase, class II: fba.
- beta-D-Glucose <=> beta-D-Glucose 6-phosphate. ATP + beta-D-Glucose <=> ADP + beta-D-Glucose 6-phosphate (R01600, EC 2.7.1.2). Catalysed by glucokinase: glk (J8380_05545).
- alpha-D-Glucose <=> alpha-D-Glucose 6-phosphate. ATP + alpha-D-Glucose <=> ADP + alpha-D-Glucose 6-phosphate (R01786, EC 2.7.1.2). Catalysed by glucokinase: glk.
- D-Glucose 1-phosphate <=> alpha-D-Glucose 6-phosphate (R00959, EC 5.4.2.2). Catalysed by phosphoglucomutase: J8380_12145.
- Pyridoxamine <=> Pyridoxal. Pyridoxamine + H2O + Oxygen <=> Pyridoxal + Ammonia + Hydrogen peroxide (R01710, EC 1.4.3.5). Catalysed by pyridoxamine 5'-phosphate oxidase: pdxH (J8380_04625).
- Pyridoxine <=> Pyridoxal. Pyridoxine + Oxygen <=> Pyridoxal + Hydrogen peroxide (R01711, EC 1.4.3.5). Catalysed by pyridoxamine 5'-phosphate oxidase: pdxH.
- L-Homoserine <=> O-Phospho-L-homoserine. ATP + L-Homoserine <=> ADP + O-Phospho-L-homoserine (R01771, EC 2.7.1.39). Catalysed by homoserine kinase type II: J8380_03655.
- O-Phospho-L-homoserine <=> L-Threonine. O-Phospho-L-homoserine + H2O <=> L-Threonine + Orthophosphate (R01466, EC 4.2.3.1). Catalysed by threonine synthase: J8380_16005.
- L-Homoserine <=> L-Aspartate 4-semialdehyde. L-Homoserine + NAD+ <=> L-Aspartate 4-semialdehyde + NADH + H+ (R01773, EC 1.1.1.3). Catalysed by homoserine dehydrogenase: J8380_16010.
- L-Homoserine <=> L-Aspartate 4-semialdehyde. L-Homoserine + NADP+ <=> L-Aspartate 4-semialdehyde + NADPH + H+ (R01775, EC 1.1.1.3). Catalysed by homoserine dehydrogenase: J8380_16010.
- L-Homoserine <=> O-Succinyl-L-homoserine. Succinyl-CoA + L-Homoserine <=> CoA + O-Succinyl-L-homoserine (R01777, EC 2.3.1.46). Catalysed by homoserine O-succinyltransferase/O-acetyltransferase: J8380_14420.
- N-Succinyl-LL-2,6-diaminoheptanedioate <=> LL-2,6-Diaminoheptanedioate. N-Succinyl-LL-2,6-diaminoheptanedioate + H2O <=> Succinate + LL-2,6-Diaminoheptanedioate (R02734, EC 3.5.1.18). Catalysed by succinyl-diaminopimelate desuccinylase: dapE (J8380_00475).
- LL-2,6-Diaminoheptanedioate <=> meso-2,6-Diaminoheptanedioate (R02735, EC 5.1.1.7). Catalysed by diaminopimelate epimerase: dapF (J8380_05805).
- meso-2,6-Diaminoheptanedioate <=> L-Lysine. meso-2,6-Diaminoheptanedioate <=> L-Lysine + CO2 (R00451, EC 4.1.1.20). Catalysed by diaminopimelate decarboxylase: lysA (J8380_01680).
- (2E)-5-Methylhexa-2,4-dienoyl-CoA <=> 3-Hydroxy-5-methylhex-4-enoyl-CoA. (2E)-5-Methylhexa-2,4-dienoyl-CoA + H2O <=> 3-Hydroxy-5-methylhex-4-enoyl-CoA (R08093, EC 4.2.1.17). Catalysed by 3-hydroxyacyl-CoA dehydrogenase / enoyl-CoA hydratase / 3-hydroxybutyryl-CoA epimerase: J8380_09675.
- 3-Hydroxy-5-methylhex-4-enoyl-CoA <=> 5-Methyl-3-oxo-4-hexenoyl-CoA. 3-Hydroxy-5-methylhex-4-enoyl-CoA + NAD+ <=> 5-Methyl-3-oxo-4-hexenoyl-CoA + NADH + H+ (R08094, EC 1.1.1.35). Catalysed by 3-hydroxyacyl-CoA dehydrogenase / enoyl-CoA hydratase / 3-hydroxybutyryl-CoA epimerase: J8380_09675.
- O-Phospho-L-serine <=> 3-Phosphonooxypyruvate. O-Phospho-L-serine + 2-Oxoglutarate <=> 3-Phosphonooxypyruvate + L-Glutamate (R04173, EC 2.6.1.52). Catalysed by phosphoserine aminotransferase: serC (J8380_13505).
- 2,3,4,5-Tetrahydrodipicolinate <=> (2S,4S)-4-Hydroxy-2,3,4,5-tetrahydrodipicolinate. 2,3,4,5-Tetrahydrodipicolinate + NAD+ + H2O <=> (2S,4S)-4-Hydroxy-2,3,4,5-tetrahydrodipicolinate + NADH + H+ (R04198, EC 1.17.1.8). Catalysed by 4-hydroxy-tetrahydrodipicolinate reductase: dapB (J8380_16280).
- 2,3,4,5-Tetrahydrodipicolinate <=> (2S,4S)-4-Hydroxy-2,3,4,5-tetrahydrodipicolinate. 2,3,4,5-Tetrahydrodipicolinate + NADP+ + H2O <=> (2S,4S)-4-Hydroxy-2,3,4,5-tetrahydrodipicolinate + NADPH + H+ (R04199, EC 1.17.1.8). Catalysed by 4-hydroxy-tetrahydrodipicolinate reductase: dapB.
- 2,3,4,5-Tetrahydrodipicolinate <=> N-Succinyl-2-L-amino-6-oxoheptanedioate. Succinyl-CoA + 2,3,4,5-Tetrahydrodipicolinate + H2O <=> CoA + N-Succinyl-2-L-amino-6-oxoheptanedioate (R04365, EC 2.3.1.117). Catalysed by 2,3,4,5-tetrahydropyridine-2,6-dicarboxylate N-succinyltransferase: dapD (J8380_16115).
- N-Succinyl-LL-2,6-diaminoheptanedioate <=> N-Succinyl-2-L-amino-6-oxoheptanedioate. N-Succinyl-LL-2,6-diaminoheptanedioate + 2-Oxoglutarate <=> N-Succinyl-2-L-amino-6-oxoheptanedioate + L-Glutamate (R04475, EC 2.6.1.17). Catalysed by acetylornithine/N-succinyldiaminopimelate aminotransferase: J8380_00170, J8380_15835; N-succinyldiaminopimelate aminotransferase: dapC (J8380_16120).
- Phenylpropanoate <=> cis-3-(Carboxy-ethyl)-3,5-cyclo-hexadiene-1,2-diol. Phenylpropanoate + Oxygen + NADH + H+ <=> cis-3-(Carboxy-ethyl)-3,5-cyclo-hexadiene-1,2-diol + NAD+ (R06782, EC 1.14.12.19). Catalysed by 3-phenylpropionate/trans-cinnamate dioxygenase ferredoxin component: J8380_06350.
- 2,4-Diamino-6-nitrotoluene <=> 2,4-Diamino-6-hydroxylaminotoluene (R08034, EC 1.12.99.6). Catalysed by hydrogenase large subunit: J8380_05325; hydrogenase small subunit: J8380_05305.
- 2,4-Diamino-6-hydroxylaminotoluene <=> 2,4,6-Triaminotoluene (R08035, EC 1.8.1.22). Catalysed by dissimilatory sulfite reductase alpha subunit: dsrA; dissimilatory sulfite reductase beta subunit: dsrB; dissimilatory sulfite reductase flavoprotein subunit: J8380_00575.

Other genes on the map
- fdx (J8380_17640): ISC system 2Fe-2S type ferredoxin [K04755]
- fdx (J8380_17690): ISC system 2Fe-2S type ferredoxin [K04755]

The pathway described above: Microbial metabolism in diverse environments - Candidatus Thiothrix anitrata
KEGG pathway tani01120
Class: Pathway map

Modules complete in this genome
- Pentose phosphate pathway (Pentose phosphate cycle) (M00004)
- Pentose phosphate pathway, oxidative phase, glucose-6P => ribulose-5P (M00006)
- Pentose phosphate pathway, non-oxidative phase, fructose-6P => ribose-5P (M00007)
- Sulfur oxidation, SOX system, thiosulfate => sulfate (M00595)
- Phosphate acetyltransferase-acetate kinase pathway, acetyl-CoA => acetate (M00579)
- Dissimilatory sulfate reduction, sulfate => H2S (M00596)
- Reductive pentose phosphate cycle (Calvin cycle) (M00165)
- Sulfide oxidation, sulfide => sulfur (M00985)
